D-Alanine metabolism in Thermoactinomyces vulgaris
Subsystem of 2026.10 (emmamglass/ProbioticsAndWomensHealth), a genome-scale metabolic model of Thermoactinomyces vulgaris. It holds 4 reactions and 5 genes.
The model file names no subsystems; reactions are grouped by the subsystem or pathway that their identifiers have in BiGG, VMH, KEGG or MetaCyc, so a group may be only a fragment of its pathway.
Identifiers like tvu:AB849_003485 are KEGG genes, often of other species, which seem to stand in for this genome's matching genes.

1. ALAR (rxn38030_c), EC 5.1.1.1
   L-Alanine ⇌ D-Alanine  (cytosol)
   Genes: tvu:AB849_003485

2. ALAALAr (rxn38070_c), EC 6.3.2.4
   ATP + 2 D-Alanine → ADP + Phosphate + H+ + Ala-Ala  (cytosol)
   Genes: tvu:AB849_013155 or csu:CSUB_C0972

3. D-Alanine Aminotransferase (rxn27774_c), EC 2.6.1.21
   2-Oxoglutarate + D-Alanine ⇌ Pyruvate + D-Glutamate  (cytosol)
   Genes: tvu:AB849_012675

4. D-Alanine:poly(ribitol phosphate) ligase (AMP-forming) (rxn06227_c), EC 6.1.1.13
   (Ribitol phosphate)n + ATP + D-Alanine ⇌ O-D-Alanyl-poly(ribitol phosphate) + PPi + AMP + H+  (cytosol)
   Genes: tab:CIG75_06645

Genes: tvu:AB849_003485, tvu:AB849_013155, csu:CSUB_C0972, tvu:AB849_012675, tab:CIG75_06645